blankName (saracardoso/Metabolic_Models): Pentose and glucuronate interconversions
Organism: Homo sapiens
15 reactions and 13 genes.

- D-xylose + H+ + NADPH => NADP+ + xylitol in the cytosol. MAR04592 (EC 1.1.1.21), encoded by AKR1B1 or AKR1B10. Rhea 27448, 27445; KEGG R01431; MetaNetX MNXR105261. Closed in the default model.
- NAD+ + xylitol => H+ + L-xylulose + NADH in the cytosol. MAR04591 (EC 1.1.1.15), encoded by PECR or MECR. PMID 13373783. KEGG R05831; MetaNetX MNXR105262. Closed in the default model.
- H+ + L-xylulose + NADPH => NADP+ + xylitol in the cytosol. MAR04590 (EC 1.1.1.10), encoded by DCXR. PMID 28341, 4397414, 6821187. Rhea 17027, 17025; KEGG R01904; MetaNetX MNXR105265.
- NAD+ + xylitol => D-xylulose + H+ + NADH in the cytosol. MAR04593 (EC 1.1.1.9), encoded by SORD. Rhea 20434, 20433; KEGG R01896; MetaNetX MNXR105262.
- H+ + L-xylulose + NADH <=> L-arabitol + NAD+ in the cytosol. MAR08342, no gene assigned. KEGG R01903; MetaNetX MNXR95187.
- 3-dehydro-L-gulonate + H+ <=> CO2 + L-xylulose in the cytosol. MAR08353, no gene assigned. Rhea 11087, 11084; KEGG R01905; MetaNetX MNXR97362.
- ADP + D-xylulose-5-phosphate + H+ => ATP + D-xylulose in the cytosol. MAR04595 (EC 2.7.1.17), encoded by XYLB. KEGG R01639; MetaNetX MNXR105255. Closed in the default model.
- H+ + L-arabinose + NADPH => L-arabitol + NADP+ in the cytosol. MAR08341 (EC 1.1.1.21, 1.1.1.2), encoded by AKR7A2 or AKR1B1 or AKR1A1. KEGG R01759; MetaNetX MNXR95911.
- glucuronate + H+ + NADPH <=> L-gulonate + NADP+ in the endoplasmic reticulum. MAR08344, encoded by AKR1A1. KEGG R01481; MetaNetX MNXR100472.
- 3-dehydro-L-gulonate + H+ + NADH <=> L-gulonate + NAD+ in the cytosol. MAR08352, encoded by CRYL1. Rhea 12892, 12889; KEGG R02640; MetaNetX MNXR100471.
- glucuronate + H+ + NADPH <=> L-gulonate + NADP+ in the cytosol. MAR06537 (EC 1.1.1.2), encoded by AKR1A1. PMID 1748675. KEGG R01481; MetaNetX MNXR100472.
- ATP + D-ribulose => ADP + H+ + ribulose-5-phosphate in the cytosol. MAR08726, encoded by RBKS. KEGG R01526; MetaNetX MNXR103432.
- H2O + UDP-glucuronate => D-glucuronate 1-phosphate + 2 H+ + UMP in the cytosol. MAR08727 (EC 2.4.1.117), encoded by ALG5. MetaNetX MNXR105055.
- D-glucuronate 1-phosphate + H2O => glucuronate + Pi in the cytosol. MAR08728, no gene assigned. MetaNetX MNXR100480.
- H2O + UDP-glucuronate => glucuronate + H+ + UDP in the cytosol. MAR08729 (EC 4.1.1.35), encoded by UXS1. KEGG R08615; MetaNetX MNXR105069.

Genes: DCXR, PECR, MECR, AKR1B1, AKR1B10, SORD, XYLB, AKR7A2, AKR1A1, CRYL1, RBKS, ALG5, UXS1